One subsystem of filtered-Reactions.tbl (DriesClose/Validation-PaRMMoSaHN), a genome-scale metabolic model of an organism or community that the file does not name: 10 reactions and 7 genes.

reaction | equation | compartment | EC | gene rule | PMID
D-Glucosamine 1-phosphate 1,6-phosphomutase | D-Glucosamine1-phosphate <=> D-Glucosamine phosphate | cytosol | 5.4.2.10 | EABAIN_02335 | -
N-Acetyl-D-galactosamine 6-phosphate amidohydrolase | H2O + N-Acetyl-D-galactosamine 6-phosphate <=> Acetate + D-Galactosamine 6-phosphate | cytosol | 3.5.1.25, 3.5.1.80 | EABAIN_07180 | -
Acetyl-CoA:D-glucosamine-1-phosphate N-acetyltransferase | Acetyl-CoA + D-Glucosamine1-phosphate => H+ + CoA + N-Acetyl-D-glucosamine1-phosphate | cytosol | 2.3.1.157 | EABAIN_10535 | -
UTP:N-acetyl-alpha-D-glucosamine-1-phosphate uridylyltransferase | UTP + N-Acetyl-D-glucosamine1-phosphate <=> PPi + UDP-N-acetylglucosamine | cytosol | 2.7.7.23 | EABAIN_10535 | -
Phosphoenolpyruvate:UDP-N-acetyl-D-glucosamine 1-carboxyvinyl-transferase | Phosphoenolpyruvate + UDP-N-acetylglucosamine => Phosphate + UDP-N-acetylglucosamine enolpyruvate | cytosol | 2.5.1.7 | EABAIN_01780 or EABAIN_02595 | -
UDP-N-acetylmuramate:NADP+ oxidoreductase | H+ + NADH + UDP-N-acetylglucosamine enolpyruvate => NAD + UDP-MurNAc | cytosol | 1.3.1.98, 1.1.1.158 | EABAIN_06195 | -
UDP-N-acetylmuramate:NADP+ oxidoreductase | H+ + NADPH + UDP-N-acetylglucosamine enolpyruvate => NADP + UDP-MurNAc | cytosol | 1.3.1.98, 1.1.1.158 | EABAIN_06195 | -
N-acetylmuramate 6-phosphate hydro-lyase (N-acetyl-D-glucosamine 6-phosphate forming) | H2O + MurNAc 6-phosphate => H+ + D-Lactate + N-Acetyl-D-glucosamine 6-phosphate | cytosol | 4.2.1.126 | EABAIN_06030 | -
N-Acetyl-D-glucosamine-6-phosphate amidohydrolase | H2O + N-Acetyl-D-glucosamine 6-phosphate => Acetate + D-Glucosamine phosphate | cytosol | 3.5.1.25, 3.5.1.80 | EABAIN_07180 | -
N-acetylmuramate 6-phosphate hydro-lyase (N-acetyl-D-glucosamine 6-phosphate forming) | H2O + 2-acetamido-3-O-[(1R)-1-carboxylatoethyl]-2-deoxy-6-O-phosphonato-beta-D-glucopyranose => D-Lactate + N-Acetyl-D-glucosamine 6-phosphate | cytosol | 4.2.1.126 | EABAIN_06030 | -

Genes: EABAIN_10535, EABAIN_01780, EABAIN_02595, EABAIN_07180, EABAIN_02335, EABAIN_06195, EABAIN_06030

Subsystem: peptidoglycan recycling I